Orth2011_E.coli_MetabolicNetwork (findCP/findCPcli): Methylglyoxal Metabolism
Organism: Escherichia coli str. K-12 substr. MG1655
9 reactions and 4 genes.

reaction | equation | compartment | EC | gene rule | PMID
Aminoacetone:oxygen oxidoreductase(deaminating)(flavin-containing) | Aminoacetone + H2O + O2 → Hydrogen peroxide + Methylglyoxal + Ammonium | cytoplasm | 1.4.3.21, 1.4.3.4, 1.4.3.6 | - | - Closed in the default model.
aldose reductase (methylglyoxal) | H+ + Methylglyoxal + NADPH → Acetol + NADP+ | cytoplasm | 1.1.1, 1.1.1.- | - | -
glyoxalase III | H2O + Methylglyoxal → H+ + D-Lactate | cytoplasm | 4.2.1.130 | - | - Closed in the default model.
D-Lactaldehyde:NAD+ 1-oxidoreductase | H+ + Methylglyoxal + NADH → D-Lactaldehyde + NAD+ | cytoplasm | 1.1.1.78, 1.1.1.79 | gldA | - Closed in the default model.
lacaldehyde reductase (R-propane-1,2-diol forming) | H+ + D-Lactaldehyde + NADH → NAD+ | cytoplasm | 1.1.1.77 | - | - Closed in the default model.
L-Lactaldehyde:NADP+ 1-oxidoreductase | H+ + Methylglyoxal + NADPH → L-Lactaldehyde + NADP+ | cytoplasm | 1.1.1.283, 1.2.1.49 | - | - Closed in the default model.
lactoylglutathione lyase | Reduced glutathione + Methylglyoxal → (R)-S-Lactoylglutathione | cytoplasm | 4.4.1.5 | gloA | - Closed in the default model.
hydroxyacylglutathione hydrolase | H2O + (R)-S-Lactoylglutathione → Reduced glutathione + H+ + D-Lactate | cytoplasm | 3.1.2.6 | gloB | - Closed in the default model.
methylglyoxal synthase | Dihydroxyacetone phosphate → Methylglyoxal + Phosphate | cytoplasm | 4.2.3.3 | mgsA | - Closed in the default model.